CDP-6-deoxy-D-gulose biosynthesis in an organism or community that the file does not name
Subsystem of GCA_029023785.1 (dienerlab/2026_strain_course), a genome-scale metabolic model of an organism or community that the file does not name. It holds 5 reactions and 2 genes.

- Glucose-1-phosphate <-> D-glucose-6-phosphate in the cytosol. alpha-D-Glucose 1-phosphate 1,6-phosphomutase (EC 5.4.2.2), encoded by CP118955_1_751. KEGG R08639; MetaNetX MNXR102548.
- Ribose 1-phosphate <-> ribose-5-phosphate in the cytosol. D-Ribose 1,5-phosphomutase (EC 5.4.2.7), encoded by CP118955_1_47 or CP118955_1_751. MetaNetX MNXR106810.
- alpha-D-Hexose 1-phosphate <-> alpha-D-Hexose 6-phosphate in the cytosol. alpha-D-Hexose 1-phosphate 1,6-phosphomutase (EC 5.4.2.2), encoded by CP118955_1_751. KEGG R03319; MetaNetX MNXR108091.
- Glucose-1-phosphate <-> beta-D-Glucose 6-phosphate in the cytosol. alpha-D-glucose 1,6-phosphomutase (EC 5.4.2.2), encoded by CP118955_1_751.
- Ribose 1-phosphate <-> alpha-D-Ribose 5-phosphate in the cytosol. D-Ribose 1,5-phosphomutase (EC 5.4.2.7), encoded by CP118955_1_47 or CP118955_1_751.

Genes: CP118955_1_751, CP118955_1_47